iNRG857_1313 (pascalaldo/bigg_models_data): Folate Metabolism
Organism: an organism or community that the file does not name
9 reactions and 10 genes.
The model file names no subsystems; reactions are grouped by the subsystem or pathway that their identifiers have in BiGG, VMH, KEGG or MetaCyc, so a group may be only a fragment of its pathway.

1. Glycolaldehyde dehydrogenase, EC 1.2.1.21
   Glycolaldehyde + H2O + Nicotinamide adenine dinucleotide => Glycolate + 2 H+ + Nicotinamide adenine dinucleotide - reduced  (cytosol)
   Genes: NRG857_07005

2. Aminomethyltransferase, EC 2.1.2.10
   5-Formyltetrahydrofolate + H+ => H2O + 5,10-Methenyltetrahydrofolate  (cytosol)
   Genes: NRG857_14290

3. methenyltetrahydrofolate cyclohydrolase, EC 1.5.1.15, 3.5.4.9
   H2O + 5,10-Methenyltetrahydrofolate <=> 10-Formyltetrahydrofolate + H+  (cytosol)
   Genes: NRG857_02510

4. formyltetrahydrofolate deformylase, EC 3.5.1.10
   10-Formyltetrahydrofolate + H2O => Formate + H+ + 5,6,7,8-Tetrahydrofolate  (cytosol)
   Genes: NRG857_06330

5. formate-tetrahydrofolate ligase, EC 6.3.4.3
   ATP + Formate + 5,6,7,8-Tetrahydrofolate => 10-Formyltetrahydrofolate + ADP + Phosphate  (cytosol)

6. Glycine Cleavage System, EC 1.4.4.2, 1.8.1.4, 2.1.2.10
   Glycine + Nicotinamide adenine dinucleotide + 5,6,7,8-Tetrahydrofolate => CO2 + 5,10-Methylenetetrahydrofolate + Nicotinamide adenine dinucleotide - reduced + Ammonium  (cytosol)
   Genes: NRG857_14255 and NRG857_14250 and NRG857_14260 and NRG857_00605

7. methylenetetrahydrofolate dehydrogenase (NADP), EC 1.5.1.5
   5,10-Methylenetetrahydrofolate + Nicotinamide adenine dinucleotide phosphate <=> 5,10-Methenyltetrahydrofolate + Nicotinamide adenine dinucleotide phosphate - reduced  (cytosol)
   Genes: NRG857_02510

8. Tetrahydrofolate aminomethyltransferase, EC 2.1.2.10
   H2O + 5,10-Methenyltetrahydrofolate => 5-Formyltetrahydrofolate + H+  (cytosol)
   Genes: NRG857_12665

9. 5,10-methylenetetrahydrofolate reductase (NADH), EC 1.5.1.20
   2 H+ + 5,10-Methylenetetrahydrofolate + Nicotinamide adenine dinucleotide - reduced => 5-Methyltetrahydrofolate + Nicotinamide adenine dinucleotide  (cytosol)
   Genes: NRG857_19695